One subsystem of Generated by homology with MetaCyc database (JunGeng/Microbiota-D3), a genome-scale metabolic model of Acidaminococcus intestini: 4 reactions and 10 genes.

reaction | equation | compartment | EC | gene rule | PMID
fumarase;fumarate hydratase;fumarase C;fumarase A;fumarase B | (S)-malate ⇌ fumarate + H2O | system | 4.2.1.2 | fumC [WP_009015044.1] | -
2-oxoglutarate synthase;2-oxoglutarate:acceptor oxidoreductase;2-oxoglutarate:ferredoxin oxidoreductase | 2-oxoglutarate + CoA + 2 Oxidized-ferredoxins ⇌ CO2 + H+ + 2 Reduced-ferredoxins + succinyl-CoA | system | 1.2.7.3 | NQ562_RS04255 [WP_009015221.1] or NQ562_RS04250 [WP_009015222.1] or NQ562_RS03100 [WP_009015605.1] or vorB [WP_009015606.1] | -
pyruvate synthase;pyruvate:ferredoxin oxidoreductase;pyruvate ferredoxin oxidoreductase;pyruvate-ferredoxin oxidoreductase | CoA + 2 Oxidized-ferredoxins + pyruvate ⇌ acetyl-CoA + CO2 + H+ + 2 Reduced-ferredoxins | system | 1.2.7.1 | nifJ [WP_009015122.1] or nifJ [WP_009015292.1] or nifJ [WP_009015345.1] or nifJ [WP_016459405.1] | -
pyruvate carboxylase | ATP + hydrogencarbonate + pyruvate → ADP + oxaloacetate + H+ + phosphate | system | 6.4.1.1 | WP_009014766.1 or NQ562_RS06725 [WP_009015650.1] or WP_014128435.1 or WP_108911981.1 | -

Subsystem: incomplete reductive TCA cycle